One subsystem of S. cerevisiae genome-scale model (bheavner/yeast_models), a genome-scale metabolic model of Saccharomyces cerevisiae: 16 reactions.

1. Branched-chain-amino-acid aminotransferase, mitochondrial, EC 2.6.1.42
   4-methyl-2-oxopentanoate + glutamate <=> 2-oxoglutarate + L-leucine  (mitochondrion)

2. Branched-chain-amino-acid aminotransferase, mitochondrial, EC 2.6.1.42
   3-methyl-2-oxopentanoate + glutamate <=> 2-oxoglutarate + L-isoleucine  (mitochondrion)

3. Branched-chain-amino-acid aminotransferase, cytosolic, EC 2.6.1.42
   3-methyl-2-oxopentanoate + L-glutamate <=> 2-oxoglutarate + L-isoleucine  (cytoplasm)

4. Branched-chain-amino-acid aminotransferase, cytosolic, EC 2.6.1.42
   3-methyl-2-oxobutanoate + L-glutamate <=> 2-oxoglutarate + L-valine  (cytoplasm)

5. Branched-chain-amino-acid aminotransferase, cytosolic, EC 2.6.1.42
   4-methyl-2-oxopentanoate + L-glutamate <=> 2-oxoglutarate + L-leucine  (cytoplasm)

6. Acetolactate synthase catalytic subunit, mitochondrial, EC 2.2.1.6
   2-oxobutanoate + pyruvate => acetohydroxybutyrate + CO2  (mitochondrion)

7. Ketol-acid reductoisomerase, mitochondrial, EC 1.1.1.86
   acetohydroxybutyrate + NADPH => (2R,3R)-2,3-dihydroxy-3-methylpentanoate + NADP(+)  (mitochondrion)

8. Dihydroxy-acid dehydratase, mitochondrial, EC 4.2.1.9
   (2R,3R)-2,3-dihydroxy-3-methylpentanoate => 3-methyl-2-oxopentanoate  (mitochondrion)

9. Acetolactate synthase catalytic subunit, mitochondrial, EC 2.2.1.6
   2 pyruvate => 2-acetolactate + CO2  (mitochondrion)

10. Ketol-acid reductoisomerase, mitochondrial, EC 1.1.1.86
   2-acetolactate + NADPH => (R)-3-hydroxy-3-methyl-2-oxobutanoate + NADP(+)  (mitochondrion)

11. Dihydroxy-acid dehydratase, mitochondrial, EC 4.2.1.9
   (R)-3-hydroxy-3-methyl-2-oxobutanoate => 3-methyl-2-oxobutanoate  (mitochondrion)

12. 2-isopropylmalate synthase, EC 2.3.3.13
   3-methyl-2-oxobutanoate + acetyl-CoA => 2-isopropylmalate + CoA  (mitochondrion)

13. Dihydroxy-acid dehydratase, mitochondrial, EC 4.2.1.9
   (R)-2,3-dihydroxy-3-methylbutanoate => 3-methyl-2-oxobutanoate  (mitochondrion)

14. 3-isopropylmalate dehydratase, EC 4.2.1.33
   3-isopropylmalate <=> 2-isopropylmalate  (cytoplasm)

15. 3-isopropylmalate dehydratase, EC 4.2.1.33
   2-isopropylmaleate <=> 2-isopropylmalate  (cytoplasm)

16. 3-isopropylmalate dehydrogenase, EC 1.1.1.85
   2-isopropylmalate + NAD(+) => 4-methyl-2-oxopentanoate + CO2 + NADH  (cytoplasm)

Subsystem: Branched chain amino acid metabolism (valine, leucine, and isoleucine)